One subsystem of Gut microbiome atlas model msp_0527, a genome-scale metabolic model of [Clostridium] sp. CAG:307 (metagenomic species pangenome msp_0527): 3 reactions.
The model file names no subsystems; reactions are grouped by the subsystem or pathway that their identifiers have in BiGG, VMH, KEGG or MetaCyc, so a group may be only a fragment of its pathway.

reaction | equation | compartment | EC | gene rule | PMID
Acetyl-CoA:orthophosphate acetyltransferase | Phosphate + Acetyl-CoA + H+ <=> CoA + Acetylphosphate | cytosol | 2.3.1.8 | - | -
ATP:acetate phosphotransferase | ADP + Acetylphosphate => ATP + Acetate + H+ | cytosol | 2.7.2.1, 2.7.2.15 | - | -
rxn01758 | H2O + NAD + 3-Sulfinoalanine => NADH + H+ + L-Cysteate | cytosol | - | - | -

Subsystem: Taurine and hypotaurine metabolism